One subsystem of AGORA2 Mycobacterium abscessus M139, a genome-scale metabolic model of Mycobacterium abscessus M139, version 2.01: 6 reactions and 8 genes.
Reactions are grouped by the subsystem they have in other AGORA2 strains.

- D-Fructose 1-phosphate ⇌ Dihydroxyacetone phosphate + D-Glyceraldehyde in the cytoplasm. D-Fructose 1-Phosphate D-Glyceraldehyde-3-Phosphate-Lyase (EC 4.1.2.13), encoded by Y1C_RS0121045.
- D-Mannose 1-phosphate ⇌ D-Mannose 6-phosphate in the cytoplasm. Phosphomannomutase (EC 5.4.2.8), encoded by Y1C_RS0101910.
- D-Mannose 6-phosphate ⇌ D-Fructose 6-phosphate in the cytoplasm. Mannose-6-Phosphate Isomerase (EC 5.3.1.8), encoded by Y1C_RS0101900.
- D-Fructose 6-phosphate + phosphate → Acetyl phosphate + D-Erythrose 4-phosphate + H2O in the cytoplasm. D-Fructose-6-phosphate D-erythrose-4-phosphate-lyase (EC 4.1.2.22), encoded by Y1C_RS0105885 or Y1C_RS01000000125180 or Y1C_RS0106245.
- NAD+ + D-glucitol → D-Fructose + H+ + NADH in the cytoplasm. D-Sorbitol Dehydrogenase (D-Fructose Producing) (EC 1.1.1.14, 1.1.1.15), encoded by Y1C_RS0113715.
- ATP + D-Fructose → ADP + D-Fructose 6-phosphate + H+ in the cytoplasm. Hexokinase (D-Fructose:ATP) (EC 2.7.1.1, 2.7.1.4), encoded by Y1C_RS0120530.

Subsystem: Fructose and mannose metabolism